GCF_009874135.1 (pascalaldo/bigg_models_data): Nicotinate and nicotinamide metabolism
Organism: an organism or community that the file does not name
3 reactions and 2 genes.
The model file names no subsystems; reactions are grouped by the subsystem or pathway that their identifiers have in BiGG, VMH, KEGG or MetaCyc, so a group may be only a fragment of its pathway.

1. L-aspartate oxidase, EC 1.4.1.21
   L-Aspartate + NAD+ → 2 H+ + Iminoaspartate + NADH  (cytosol)
   Genes: CLOINNGCF_009874135_17640
   Rhea 42440, 42441; KEGG R07410; MetaNetX MNXR96089

2. L-aspartate oxidase, EC 1.4.1.21
   L-Aspartate + NADP+ → 2 H+ + Iminoaspartate + NADPH  (cytosol)
   Genes: CLOINNGCF_009874135_17640
   Rhea 42444, 42445; KEGG R07407; MetaNetX MNXR96090

3. NAPRTase (rev), EC 2.4.2.11
   H+ + Nicotinate + 5-Phospho-alpha-D-ribose 1-diphosphate ⇌ Nicotinate D-ribonucleotide + Diphosphate  (cytosol)
   Genes: CLOINNGCF_009874135_06425
   Rhea 13393, 13394; MetaNetX MNXR101910